Path2Models BMID000000140386: Reactions with no subsystem (part 2 of 6)
Organism: Deinococcus deserti (strain VCD115 / DSM 17065 / LMG 22923)
843 reactions and 681 genes.

reaction | equation | compartment | EC | gene rule | PMID
MNXR61747_i | L-proline + a peptide <=> a L-prolyl peptide + H2O | intracellular | 3.4.11.5 | MetaCyc_GHOM_3378_MONOMER or MetaCyc_GHOM_2770_MONOMER or MetaCyc_GHOM_2864_MONOMER or MetaCyc_GHOM_2872_MONOMER or MetaCyc_GHOM_2175_MONOMER | -
MNXR61806_i | H2O + peptidoglycan <=> N-acetylmuramate + a peptide | intracellular | 3.4.24.32, 3.5.1.28 | MetaCyc_GHOM_3474_MONOMER or MetaCyc_GHOM_1032_MONOMER or MetaCyc_GHOM_1925_MONOMER or MetaCyc_GHOM_2574_MONOMER | -
MNXR61807_i | H2O + protein polypeptide chain <=> a peptide | intracellular | 3.4.24.-, 3.4.24.55, 3.4.24.76, 3.4.24.77 | MetaCyc_GHOM_2537_MONOMER or MetaCyc_GHOM_2538_MONOMER | -
MNXR61783_i | oligopeptide <=> a peptide | intracellular | 3.4.21.83, 3.4.24.16, 3.4.24.70 | MetaCyc_GHOM_2537_MONOMER or MetaCyc_GHOM_2538_MONOMER or MetaCyc_GHOM_1702_MONOMER | -
MNXR61745_i | H2O + a protein with N-terminal D-amino acid <=> a peptide + a D-amino acid | intracellular | 3.4.11.19 | MetaCyc_GHOM_1375_MONOMER | -
MNXR61744_i | H2O + a protein with N-terminal methionine <=> L-methionine zwitterion + a peptide | intracellular | 3.4.11.18 | MetaCyc_GHOM_3109_MONOMER or MetaCyc_GHOM_1374_MONOMER | -
MNXR61474_i | thioredoxin + a protein-L-methionine-(R)-S-oxide <=> thioredoxin disulfide + H2O + L-methionine zwitterion | intracellular | 1.8.4.12 | MetaCyc_GHOM_457_MONOMER | -
MNXR63596_i | thioredoxin + a protein-L-methionine-(S)-S-oxide <=> thioredoxin disulfide + H2O + L-methionine zwitterion | intracellular | 1.8.4.11 | MetaCyc_GHOM_1243_MONOMER | -
O-acetyl-L-homoserine:methanethiol 3-amino-3-carboxypropyltransferase | H(+) + acetate + L-methionine zwitterion <=> methanethiol + O-acetyl-L-homoserine zwitterion | intracellular | 2.5.1.49, 4.2.99.10 | MetaCyc_GHOM_2365_MONOMER | -
RXN-14007 | 1-methylthio-xylulose 5-phosphate: C6H11O7PS + 2 H(+) <=> 1-deoxy-D-xylulose 5-phosphate(2-) + methanethiol | intracellular | - | - | -
R07464 | 4-methyl-5-(2-phosphonatooxyethyl)thiazole(2-) <=> C15815 + 1-deoxy-D-xylulose 5-phosphate(2-) + L-tyrosine zwitterion | intracellular | - | Deide_04530 | -
R07465 | 2-iminoacetate + C15815 + L-tyrosine zwitterion <=> 4-methyl-5-(2-phosphonatooxyethyl)thiazole(2-) | intracellular | - | Deide_04530 | -
L-phenylalanine,tetrahydrobiopterin:oxygen oxidoreductase(4-hydroxylating) | 5,6,7,8-tetrahydrobiopterin + dioxygen + L-phenylalanine <=> 4a-hydroxytetrahydrobiopterin + L-tyrosine zwitterion | intracellular | 1.14.16.1 | - | -
MNXR37718_i | 4a-hydroxytetrahydrobiopterin <=> H2O + 7,8-dihydrobiopterin | intracellular | 4.2.1.96 | MetaCyc_GHOM_1772_MONOMER | -
MNXR37719_i | 5,6,7,8-tetrahydrobiopterin + NAD(+) <=> H(+) + NADH(2-) + 7,8-dihydrobiopterin | intracellular | 1.5.1.- | - | -
MNXR22917_i | H(+) + NADH(2-) + a [2-oxoglutarate dehydrogenase E2 protein] N6-lipoyl-L-lysine <=> a [2-oxoglutarate dehydrogenase E2 protein] N6-dihydrolipoyl-L-lysine + NAD(+) | intracellular | 1.8.1.4 | MetaCyc_GHOM_2434_MONOMER | -
MNXR63852_i | H(+) + a [2-oxoglutarate dehydrogenase E2 protein] N6-dihydrolipoyl-L-lysine + succinyl-CoA <=> CoA + a [2-oxoglutarate dehydrogenase E2 protein] N6-S-succinyldihydrolipoyl-L-lysine | intracellular | 2.3.1.61 | MetaCyc_GHOM_2434_MONOMER or MetaCyc_GHOM_2435_MONOMER | -
MNXR19607_i | 2 H(+) + a [2-oxoglutarate dehydrogenase E2 protein] N6-lipoyl-L-lysine + 2-oxoglutarate <=> a [2-oxoglutarate dehydrogenase E2 protein] N6-S-succinyldihydrolipoyl-L-lysine + CO(2) | intracellular | 1.2.4.2 | MetaCyc_GHOM_2434_MONOMER | -
MNXR63788_i | H(+) + a palmitoyl-[acp] + malonyl-CoA <=> a 3-oxo-stearoyl-[acp] + CoA + CO(2) | intracellular | 2.3.1.41 | - | -
MNXR23932_i | H(+) + a 3-oxo-stearoyl-[acp] + NADPH <=> a (R)-3-hydroxystearoyl-[acp] + NADP(+) | intracellular | 1.1.1.100 | - | -
MNXR23933_i | a trans-octadec-2-enoyl-[acp] + H2O <=> a (R)-3-hydroxystearoyl-[acp] | intracellular | 4.2.1.59 | - | -
MNXR23876_i | H(+) + NADPH + a trans dodec-2-enoyl-[acp] <=> NADP(+) + a dodecanoyl-[acp] | intracellular | 1.3.1.39 | MetaCyc_GHOM_2224_MONOMER | -
MNXR23952_i | H(+) + NADH(2-) + a trans dodec-2-enoyl-[acp] <=> a dodecanoyl-[acp] + NAD(+) | intracellular | 1.3.1.9 | - | -
MNXR22918_i | H(+) + NADH(2-) + an [apo BCAA dehydrogenase E2 protein] N6-lipoyl-L-lysine <=> an [apo BCAA dehydrogenase E2 protein] N6-dihydrolipoyl-L-lysine + NAD(+) | intracellular | 1.8.1.4 | - | -
MNXR37192_i | 2-methylbutanoyl-CoA + an [apo BCAA dehydrogenase E2 protein] N6-dihydrolipoyl-L-lysine <=> [lipoamide acyltransferase] N6-S-[2-methylbutanoyl]dihydrolipoyl-L-lysine + CoA | intracellular | 2.3.1.168 | - | -
MNXR20554_i | (S)-3-methyl-2-oxovalerate + an [apo BCAA dehydrogenase E2 protein] N6-lipoyl-L-lysine <=> [lipoamide acyltransferase] N6-S-[2-methylbutanoyl]dihydrolipoyl-L-lysine + CO(2) | intracellular | 1.2.4.4 | MetaCyc_GHOM_2648_MONOMER | -
MNXR36778_i | a 3-oxo-cis-vaccenoyl-[acp] + CO(2) + holo-[acyl-carrier protein] <=> a palmitoleoyl-[acp] + a malonyl-[acp] | intracellular | 2.3.1.179 | - | -
MNXR20971_i | H(+) + a trans-Δ3-cis-Δ9-hexadecenoyl-[acp] + NADPH <=> NADP(+) + a palmitoleoyl-[acp] | intracellular | 1.3.1.10 | MetaCyc_GHOM_2224_MONOMER | -
MNXR37888_i | H2O + a palmitoleoyl-[acp] <=> H(+) + holo-[acyl-carrier protein] + palmitoleate | intracellular | 3.1.2.14 | - | -
MNXR63775_i | H2O + a stearoyl-[acp] <=> H(+) + stearate + holo-[acyl-carrier protein] | intracellular | 3.1.2.14 | - | -
MNXR37890_i | H(+) + cis-vaccenate + holo-[acyl-carrier protein] <=> a cis-vaccenoyl-[acp] + H2O | intracellular | 3.1.2.14 | - | -
MNXR23894_i | H(+) + a cis-vaccen-2-enoyl-[acp] + NADPH <=> a cis-vaccenoyl-[acp] + NADP(+) | intracellular | - | - | -
MNXR23883_i | H(+) + NADPH + a trans hexadecenoyl-[acp] <=> a palmitoyl-[acp] + NADP(+) | intracellular | 1.3.1.39 | - | -
MNXR38007_i | 1-palmitoyl-sn-glycerol 3-phosphate + a palmitoyl-[acp] <=> dipalmitoyl phosphatidate + holo-[acyl-carrier protein] | intracellular | 2.3.1.51 | - | -
MNXR37931_i | a cis-Δ3-decenoyl-[acp] + a malonyl-[acp] <=> a 3-oxo-cis-Δ5-dodecenoyl-[acp] + CO(2) + holo-[acyl-carrier protein] | intracellular | - | - | -
MNXR24130_i | H(+) + a 3-oxo-cis-Δ5-dodecenoyl-[acp] + NADPH <=> a 3R-hydroxy cis Δ5-dodecenoyl-[acp] + NADP(+) | intracellular | 1.1.1.100 | MetaCyc_GHOM_3007_MONOMER or MetaCyc_GHOM_646_MONOMER | -
MNXR24131_i | a trans-Δ3-cis-Δ5-dodecenoyl-[acp] + H2O <=> a 3R-hydroxy cis Δ5-dodecenoyl-[acp] | intracellular | 4.2.1.59 | - | -
MNXR23880_i | H(+) + NADPH + a trans tetradec-2-enoyl-[acp] <=> NADP(+) + a myristoyl-[acp] | intracellular | 1.3.1.39 | - | -
MNXR23953_i | H(+) + NADH(2-) + a trans tetradec-2-enoyl-[acp] <=> a myristoyl-[acp] + NAD(+) | intracellular | 1.3.1.9 | - | -
MNXR61938_i | DNA + NAD(+) + (deoxynucleotides)(m) <=> AMP + beta-nicotinamide D-ribonucleotide + (deoxynucleotides)(m) | intracellular | 6.5.1.2 | MetaCyc_GHOM_1395_MONOMER | -
MNXR22914_i | H(+) + NADH(2-) + 3-methylthiopropanal <=> 3-methylthiopropanol + NAD(+) | intracellular | 1.1.1.1 | MetaCyc_GHOM_403_MONOMER | -
Secondary_alcohol:NAD+ oxidoreductase | H(+) + NADH(2-) + ketone <=> a secondary alcohol + NAD(+) | intracellular | 1.1.1.1, 1.1.1.- | MetaCyc_GHOM_403_MONOMER | -
MNXR21100_i | H(+) + NADH(2-) + 3-methoxy-4-hydroxyphenylglycolaldehyde <=> 3-methoxy-4-hydroxyphenylglycol + NAD(+) | intracellular | 1.1.1.1 | MetaCyc_GHOM_403_MONOMER | -
RXN66-478 | phytol + NAD(+) <=> phytenal: C20H38O + NADH(2-) + H(+) | intracellular | - | MetaCyc_GHOM_403_MONOMER | -
3-Methylbutanol:NAD(P) oxidoreductase | H(+) + NADH(2-) + 3-methylbutanal <=> isoamylol + NAD(+) | intracellular | 1.1.1.1, 1.1.1.265 | MetaCyc_GHOM_403_MONOMER | -
MNXR22689_i | H(+) + NADH(2-) + 3-indoleglycolaldehyde <=> NAD(+) + indole-3-glycol | intracellular | 1.1.1.1 | MetaCyc_GHOM_403_MONOMER | -
MNXR22890_i | H(+) + NADH(2-) + isobutyraldehyde <=> isobutanol + NAD(+) | intracellular | 1.1.1.1 | MetaCyc_GHOM_403_MONOMER | -
MNXR22908_i | H(+) + NADH(2-) + 2-methylbutanal <=> 2-methylbutan-1-ol + NAD(+) | intracellular | 1.1.1.1 | MetaCyc_GHOM_403_MONOMER | -
MNXR21032_i | H(+) + NADH(2-) + (5-hydroxyindol-3-yl)acetaldehyde <=> NAD(+) + 5-hydroxytryptophol | intracellular | 1.1.1.1 | MetaCyc_GHOM_403_MONOMER | -
MNXR61625_i | CoA + 2-oxoglutarate + NAD(+) <=> NADH(2-) + CO(2) + succinyl-CoA | intracellular | - | MetaCyc_GHOM_2434_MONOMER | -
MNXR64187_i | ADP + phosphate + succinyl-CoA <=> CoA + succinate(2-) + ATP | intracellular | 6.2.1.5 | MetaCyc_GHOM_1327_MONOMER or MetaCyc_GHOM_1328_MONOMER | -
MNXR52112_i | succinate(2-) + a menaquinone <=> a menaquinol + fumarate(2-) | intracellular | 1.3.5.4 | MetaCyc_GHOM_1416_MONOMER | -
MNXR52452_i | a menaquinol + oxaloacetate <=> a menaquinone + (S)-malate | intracellular | 1.1.5.4 | - | -
MNXR52426_i | 2 H(+) + nitrite + H2O + a menaquinone <=> 2 H(+) + nitrate + a menaquinol | intracellular | 1.7.5.1 | MetaCyc_GHOM_2060_MONOMER | -
MNXR63934_i | protoporphyrinogen(2-) + 3 a menaquinone <=> 3 a menaquinol + Protoporphyrin | intracellular | 1.3.5.3 | - | -
MNXR62049_i | nitrite + ferricytochrome <=> nitrate + ferrocytochrome | intracellular | 1.9.6.1 | MetaCyc_GHOM_2060_MONOMER | -
MNXR63940_i | nitrite + H2O + L-glutamine residue <=> an ubiquinol + nitrate | intracellular | 1.7.99.4 | MetaCyc_GHOM_2060_MONOMER | -
MNXR61449_i | 2 a reduced c-type cytochrome + L-glutamine residue <=> an ubiquinol + 2 ferricytochrome c | intracellular | 1.10.2.2 | - | -
MNXR64189_i | succinate(2-) + L-glutamine residue <=> an ubiquinol + fumarate(2-) | intracellular | 1.3.5.1 | MetaCyc_GHOM_1414_MONOMER or MetaCyc_GHOM_1416_MONOMER or MetaCyc_GHOM_1417_MONOMER | -
MNXR63948_i | (S)-dihydroorotate + L-glutamine residue <=> an ubiquinol + orotate | intracellular | 1.3.5.2, 1.3.99.11 | MetaCyc_GHOM_2064_MONOMER | -
MNXR62271_i | ethanol + L-glutamine residue <=> an ubiquinol + acetaldehyde | intracellular | 1.1.5.5 | MetaCyc_GHOM_403_MONOMER | -
MNXR61961_i | beta-D-glucose + L-glutamine residue <=> an ubiquinol + D-glucono-1,5-lactone | intracellular | 1.1.5.2 | MetaCyc_GHOM_3097_MONOMER or MetaCyc_GHOM_528_MONOMER or MetaCyc_GHOM_1228_MONOMER | -
MNXR63900_i | L-glutamine residue + sn-glycerol 3-phosphate(2-) <=> an ubiquinol + glycerone phosphate | intracellular | 1.1.5.3 | MetaCyc_GHOM_3294_MONOMER | -
MNXR63912_i | H(+) + NADH(2-) + L-glutamine residue <=> an ubiquinol + NAD(+) | intracellular | 1.6.5.3, 1.6.5.9 | MetaCyc_GHOM_578_MONOMER or MetaCyc_GHOM_781_MONOMER or MetaCyc_GHOM_1389_MONOMER or MetaCyc_GHOM_1815_MONOMER | -
MNXR62045_i | 5 H(+) + NADH(2-) + L-glutamine residue <=> 4 H(+) + an ubiquinol + NAD(+) | intracellular | 1.6.5.3 | MetaCyc_GHOM_578_MONOMER or MetaCyc_GHOM_781_MONOMER or MetaCyc_GHOM_1389_MONOMER or MetaCyc_GHOM_1815_MONOMER | -
MNXR62394_i | H2O + pyruvate + L-glutamine residue <=> CO(2) + an ubiquinol + acetate | intracellular | 1.2.5.1 | MetaCyc_GHOM_359_MONOMER or MetaCyc_GHOM_2645_MONOMER or MetaCyc_GHOM_2646_MONOMER | -
MNXR63984_i | H(+) + an ubiquinol + (S)-1-pyrroline-5-carboxylate <=> L-proline + L-glutamine residue | intracellular | - | MetaCyc_GHOM_1579_MONOMER | -
MNXR36926_i | L-proline + an L-amino acid <=> a dipeptide with proline at carboxy terminal + H2O | intracellular | 3.4.13.9 | MetaCyc_GHOM_1329_MONOMER | -
citrate oxaloacetate-lyase (forming acetate from the pro-S carboxymethyl group of citrate) | citrate <=> acetate + oxaloacetate | intracellular | 4.1.3.6 | Deide_10010 or Deide_20020 or Deide_01311 or Deide_06150 or MetaCyc_GHOM_1130_MONOMER or MetaCyc_GHOM_2265_MONOMER | -
O3-acetyl-L-serine:thiosulfate 2-amino-2-carboxyethyltransferase (reducing, L-cysteine-forming) | H(+) + thioredoxin + trioxidosulfanidosulfate(1-) + O-acetyl-L-serine zwitterion <=> thioredoxin disulfide + acetate + L-cysteine zwitterion + HSO(3)(-) | intracellular | 2.5.1.47, 2.5.1.49, 4.2.99.8 | Deide_07980 or Deide_3p00320 or Deide_16040 or Deide_20800 | -
O3-Acetyl-L-serine acetate-lyase (adding hydrogen sulfide) | 2 H(+) + acetate + L-selenocysteine zwitterion <=> H(+) + O-acetyl-L-serine zwitterion + hydrogen selenide | intracellular | 2.5.1.47 | MetaCyc_GHOM_2697_MONOMER or MetaCyc_GHOM_909_MONOMER or MetaCyc_GHOM_1823_MONOMER | -
MNXR62703_i | H(+) + NADPH + glutathioselenol(1-) <=> NADP(+) + glutathione + hydrogen selenide | intracellular | - | - | -
MNXR24790_i | elemental sulfur + glutathione <=> S-sulfanylglutathionate(1-) | intracellular | - | - | -
MNXR24786_i | 6 H(+) + 4 Fe(2+) + glutathione + HSO(3)(-) <=> H(+) + 4 Fe(3+) + 3 H2O + S-sulfanylglutathionate(1-) | intracellular | - | - | -
MNXR37333_i | 2 H(+) + 2 S-sulfanylglutathionate(1-) <=> bisorganyltrisulfane + hydrogen sulfide | intracellular | - | - | -
MNXR63944_i | H(+) + thioredoxin disulfide + HSO(3)(-) + hydrogen sulfide <=> thioredoxin + trioxidosulfanidosulfate(1-) | intracellular | 2.8.1.- | MetaCyc_GHOM_2821_MONOMER or MetaCyc_GHOM_2827_MONOMER or MetaCyc_GHOM_1279_MONOMER or MetaCyc_GHOM_2189_MONOMER | -
2'-Deoxyribonucleoside diphosphate:oxidized-thioredoxin 2'-oxidoreductase | thioredoxin + ribonucleoside diphosphate <=> thioredoxin disulfide + H2O + 2'-deoxyribonucleoside diphosphate | intracellular | 1.17.4.1 | MetaCyc_GHOM_531_MONOMER | -
MNXR64198_i | thioredoxin <=> thioredoxin disulfide + 2 e(-) | intracellular | - | - | -
AMP,sulfite:thioredoxin-disulfide oxidoreductase(adenosine-5'-phosphosulfate-forming) | H(+) + AMP + thioredoxin disulfide + HSO(3)(-) <=> thioredoxin + adenosine 5'-phosphosulfate | intracellular | 1.8.4.10 | MetaCyc_GHOM_1588_MONOMER | -
AMP,sulfite:acceptor oxidoreductase (adenosine-5'-phosphosulfate-forming) | 2 H(+) + AMP + HSO(3)(-) + an oxidized electron acceptor <=> AH2 + adenosine 5'-phosphosulfate | intracellular | 1.8.99.2 | MetaCyc_GHOM_1588_MONOMER | -
MNXR61977_i | 2 H(+) + 3 AH2 + heme b + 3 dioxygen <=> Fe(2+) + 3 H2O + biliverdin(2-) + carbon monoxide + 3 an oxidized electron acceptor | intracellular | 1.14.99.3 | MetaCyc_GHOM_3398_MONOMER | -
MNXR61853_i | CoA + a [methyl-Co(III) corrinoid Fe-S protein] + carbon monoxide <=> acetyl-CoA(4-) + a [Co(I) corrinoid Fe-S protein] | intracellular | 2.3.1.169 | MetaCyc_GHOM_679_MONOMER | -
MNXR20546_i | 5-methyltetrahydrofolate(2-) + a [Co(I) corrinoid Fe-S protein] <=> (6S)-5,6,7,8-tetrahydrofolate + a [methyl-Co(III) corrinoid Fe-S protein] | intracellular | 2.1.1.258 | - | -
MNXR62026_i | (6S)-5,6,7,8-tetrahydrofolate + N-formylmethionyl-tRNA(fMet) <=> 10-formyltetrahydrofolate(2-) + L-methionyl-tRNA(fMet) | intracellular | 2.1.2.9 | MetaCyc_GHOM_2610_MONOMER | -
MNXR62625_i | CoA + β-ketovaleryl-CoA <=> acetyl-CoA(4-) + propanoyl-CoA | intracellular | 2.3.1.9 | MetaCyc_GHOM_3191_MONOMER or MetaCyc_GHOM_182_MONOMER or MetaCyc_GHOM_404_MONOMER or MetaCyc_GHOM_1093_MONOMER or MetaCyc_GHOM_1893_MONOMER or MetaCyc_GHOM_1949_MONOMER | -
MNXR62031_i | H(+) + (S)-methylmalonyl-CoA <=> CO(2) + propanoyl-CoA | intracellular | 4.1.1.41 | MetaCyc_GHOM_456_MONOMER or MetaCyc_GHOM_1697_MONOMER | -
MNXR63862_i | H(+) + (R)-methylmalonyl-CoA <=> CO(2) + propanoyl-CoA | intracellular | 4.1.1.41 | MetaCyc_GHOM_456_MONOMER or MetaCyc_GHOM_1697_MONOMER | -
MNXR62080_i | H(+) + ADP + phosphate + (S)-methylmalonyl-CoA <=> ATP + bicarbonate + propanoyl-CoA | intracellular | 6.4.1.3 | MetaCyc_GHOM_456_MONOMER or MetaCyc_GHOM_1697_MONOMER | -
MNXR6776_i | oxaloacetate + phosphate <=> bicarbonate + phosphoenolpyruvate | intracellular | 4.1.1.31 | MetaCyc_GHOM_1005_MONOMER | -
MNXR20175_i | H(+) + a carboxylated-biotinylated [BCCP dimer] + ADP + phosphate <=> ATP + bicarbonate + a biotinylated [BCCP dimer] | intracellular | 6.3.4.14 | MetaCyc_GHOM_373_MONOMER | -
R07641 | 2 H(+) + carbamoyl phosphate(2-) + 2 ADP + phosphate <=> NH4(+) + 2 ATP + bicarbonate | intracellular | 6.3.4.16, 6.3.5.5 | MetaCyc_GHOM_78_MONOMER or MetaCyc_GHOM_89_MONOMER | -
MNXR61852_i | H(+) + ADP + phosphate + malonyl-CoA <=> acetyl-CoA(4-) + ATP + bicarbonate | intracellular | 6.4.1.2 | MetaCyc_GHOM_196_MONOMER or MetaCyc_GHOM_197_MONOMER or MetaCyc_GHOM_374_MONOMER or MetaCyc_GHOM_456_MONOMER or MetaCyc_GHOM_1697_MONOMER | -
MNXR61851_i | CoA + acetoacetyl-CoA <=> 2 acetyl-CoA(4-) | intracellular | 2.3.1.9 | MetaCyc_GHOM_3191_MONOMER or MetaCyc_GHOM_182_MONOMER or MetaCyc_GHOM_404_MONOMER or MetaCyc_GHOM_1093_MONOMER or MetaCyc_GHOM_1893_MONOMER or MetaCyc_GHOM_1949_MONOMER | -
MNXR21332_i | CoA + 4-hydroxybenzoyl-acetyl-CoA <=> acetyl-CoA(4-) + 4-hydroxybenzoyl-CoA(4-) | intracellular | 2.3.1.16 | MetaCyc_GHOM_1935_MONOMER | -
MNXR63113_i | CoA + 3-oxodecanoyl-CoA <=> acetyl-CoA(4-) + octanoyl-CoA(4-) | intracellular | 2.3.1.16 | MetaCyc_GHOM_1935_MONOMER | -
MNXR61995_i | CoA + 3-oxo-fatty acyl-CoA(4-) <=> acetyl-CoA(4-) + a 2,3,4-saturated fatty acyl CoA | intracellular | 2.3.1.16 | MetaCyc_GHOM_1935_MONOMER | -
MNXR61857_i | an oxidized electron-transfer flavoprotein + a 2,3,4-saturated fatty acyl CoA <=> a reduced electron-transfer flavoprotein + a trans-2-enoyl-CoA | intracellular | 1.3.8.- | MetaCyc_GHOM_3496_MONOMER or MetaCyc_GHOM_639_MONOMER or MetaCyc_GHOM_1145_MONOMER or MetaCyc_GHOM_1199_MONOMER or MetaCyc_GHOM_1698_MONOMER or MetaCyc_GHOM_2586_MONOMER | -
MNXR63112_i | an oxidized electron-transfer flavoprotein + decanoyl-CoA <=> a reduced electron-transfer flavoprotein + trans-dec-2-enoyl-CoA | intracellular | 1.3.8.7 | MetaCyc_GHOM_3496_MONOMER or MetaCyc_GHOM_639_MONOMER or MetaCyc_GHOM_1145_MONOMER or MetaCyc_GHOM_1199_MONOMER or MetaCyc_GHOM_1698_MONOMER or MetaCyc_GHOM_2586_MONOMER | -
MNXR62459_i | an oxidized electron-transfer flavoprotein + a medium-chain 2,3,4-saturated fatty acyl CoA <=> a reduced electron-transfer flavoprotein + a medium-chain trans-2,3-dehydroacyl-CoA | intracellular | 1.3.8.7 | MetaCyc_GHOM_3496_MONOMER or MetaCyc_GHOM_639_MONOMER or MetaCyc_GHOM_1145_MONOMER or MetaCyc_GHOM_1199_MONOMER or MetaCyc_GHOM_1698_MONOMER or MetaCyc_GHOM_2586_MONOMER | -
MNXR20413_i | an oxidized electron-transfer flavoprotein + glutaryl-CoA(5-) <=> a reduced electron-transfer flavoprotein + trans-glutaconyl-CoA | intracellular | 1.3.8.- | MetaCyc_GHOM_3427_MONOMER | -
MNXR20414_i | CO(2) + crotonoyl-CoA(4-) + a reduced electron-transfer flavoprotein <=> an oxidized electron-transfer flavoprotein + glutaryl-CoA(5-) | intracellular | 1.3.8.6 | MetaCyc_GHOM_3427_MONOMER | -
MNXR24757_i | H2O + an oxidized electron-transfer flavoprotein + sarcosine <=> a reduced electron-transfer flavoprotein + glycine + formaldehyde | intracellular | 1.5.8.3 | - | -
MNXR20180_i | crotonoyl-CoA(4-) + a reduced electron-transfer flavoprotein <=> an oxidized electron-transfer flavoprotein + butanoyl-CoA | intracellular | 1.3.8.1 | - | -
MNXR36760_i | an oxidized electron-transfer flavoprotein + 2-methylbutanoyl-CoA <=> a reduced electron-transfer flavoprotein + 2-methylbut-2-enoyl-CoA | intracellular | 1.3.8.5 | - | -
MNXR64201_i | H2O + 2-methylbut-2-enoyl-CoA <=> 2-methyl-3-hydroxybutyryl-CoA | intracellular | 4.2.1.17 | MetaCyc_GHOM_215_MONOMER or MetaCyc_GHOM_483_MONOMER or MetaCyc_GHOM_517_MONOMER or MetaCyc_GHOM_820_MONOMER or MetaCyc_GHOM_2290_MONOMER | -
MNXR61443_i | H(+) + NADH(2-) + 2-methylacetoacetyl-CoA(4-) <=> 2-methyl-3-hydroxybutyryl-CoA + NAD(+) | intracellular | 1.1.1.178 | MetaCyc_GHOM_216_MONOMER | -
acetyl-CoA:acetoin O-acetyltransferase | H(+) + NADH(2-) + acetyl-CoA(4-) + acetaldehyde <=> CoA + acetoin + NAD(+) | intracellular | 2.3.1.190 | - | -
MNXR22555_i | H2O + D-glyceraldehyde 3-phosphate + NAD(+) <=> 2 H(+) + NADH(2-) + 3-phospho-D-glycerate | intracellular | 1.2.1.3 | MetaCyc_GHOM_3280_MONOMER or MetaCyc_GHOM_2403_MONOMER | -
MNXR22348_i | NADH(2-) + H2O <=> (6S)-6beta-hydroxy-1,4,5,6-tetrahydronicotinamide adenine dinucleotide | intracellular | - | - | -
MNXR22349_i | NADH(2-) + H2O <=> (6R)-6beta-hydroxy-1,4,5,6-tetrahydronicotinamide adenine dinucleotide | intracellular | - | - | -
MNXR24001_i | H2O + NAD(+) + 3-dimethylsulfoniopropionaldehyde <=> 2 H(+) + NADH(2-) + S,S-dimethyl-beta-propiothetin | intracellular | 1.2.1.3 | MetaCyc_GHOM_3280_MONOMER or MetaCyc_GHOM_2403_MONOMER | -
MNXR22320_i | H(+) + NADH(2-) + 3,24-dioxocholest-4-en-26-oyl-CoA <=> NAD(+) + 24-hydroxy-3-oxocholest-4-en-26-oyl-CoA | intracellular | 1.1.1.35 | MetaCyc_GHOM_185_MONOMER | -
MNXR61444_i | H(+) + NADH(2-) + 3-oxo-fatty acyl-CoA(4-) <=> a (3S)-3-hydroxyacyl-CoA + NAD(+) | intracellular | 1.1.1.211, 1.1.1.35 | MetaCyc_GHOM_185_MONOMER | -
MNXR20609_i | a (3R)-3-hydroxyacyl-CoA <=> a (3S)-3-hydroxyacyl-CoA | intracellular | 5.1.2.3 | MetaCyc_GHOM_1091_MONOMER | -
MNXR20333_i | H2O + a trans-2-enoyl-CoA <=> a (3S)-3-hydroxyacyl-CoA | intracellular | 4.2.1.17, 4.2.1.74 | MetaCyc_GHOM_215_MONOMER or MetaCyc_GHOM_483_MONOMER or MetaCyc_GHOM_517_MONOMER or MetaCyc_GHOM_820_MONOMER or MetaCyc_GHOM_2290_MONOMER | -
MNXR64144_i | H2O + fatty aldehyde + NAD(+) <=> 2 H(+) + NADH(2-) + a 2,3,4-saturated fatty acid | intracellular | 1.2.1.- | MetaCyc_GHOM_3280_MONOMER or MetaCyc_GHOM_2403_MONOMER | -
MNXR61858_i | diphosphate(3-) + AMP + a 2,3,4-saturated fatty acyl CoA <=> CoA + ATP + a 2,3,4-saturated fatty acid | intracellular | 6.2.1.3 | MetaCyc_GHOM_3481_MONOMER or MetaCyc_GHOM_481_MONOMER or MetaCyc_GHOM_954_MONOMER or MetaCyc_GHOM_1650_MONOMER | -
MNXR22324_i | H(+) + NADH(2-) + 3,22-dioxochol-4-en-24-oyl-CoA <=> NAD(+) + 22-hydroxy-3-oxochol-4-en-24-oyl-CoA | intracellular | 1.1.1.35 | MetaCyc_GHOM_185_MONOMER | -
MNXR62414_i | 2 H(+) + NADH(2-) + (2-trans-6-trans)-farnesoate <=> (2E,6E)-farnesal + H2O + NAD(+) | intracellular | 1.2.1.3 | MetaCyc_GHOM_3280_MONOMER or MetaCyc_GHOM_2403_MONOMER | -
MNXR22345_i | H(+) + NADH(2-) + 3-[(3aS,4S,5R,7aS)-5-hydroxy-7a-methyl-1-oxo-octahydro-1H-inden-4-yl]-3-oxopropanoyl-CoA <=> NAD(+) + 3-[(3aS,4S,5R,7aS)-5-hydroxy-7a-methyl-1-oxo-octahydro-1H-inden-4-yl]-3-hydroxypropanoyl-CoA | intracellular | 1.1.1.35 | MetaCyc_GHOM_185_MONOMER | -
MNXR22344_i | H2O + (2E)-3-[(3aS,4S,5R,7aS)-5-hydroxy-7a-methyl-1-oxo-octahydro-1H-inden-4-yl]prop-2-enoyl-CoA <=> 3-[(3aS,4S,5R,7aS)-5-hydroxy-7a-methyl-1-oxo-octahydro-1H-inden-4-yl]-3-hydroxypropanoyl-CoA | intracellular | 4.2.1.- | - | -
MNXR37188_i | H(+) + NADH(2-) + keto-D-fructuronate <=> D-mannonate + NAD(+) | intracellular | 1.1.1.57 | MetaCyc_GHOM_2920_MONOMER | -
MNXR21331_i | H(+) + NADH(2-) + 4-hydroxybenzoyl-acetyl-CoA <=> 3-(4-hydroxyphenyl)-3-hydroxy-propionyl-CoA + NAD(+) | intracellular | 1.1.1.35 | MetaCyc_GHOM_185_MONOMER | -
MNXR21330_i | H2O + 4-coumaroyl-CoA <=> 3-(4-hydroxyphenyl)-3-hydroxy-propionyl-CoA | intracellular | 4.2.1.17 | MetaCyc_GHOM_215_MONOMER or MetaCyc_GHOM_483_MONOMER or MetaCyc_GHOM_517_MONOMER or MetaCyc_GHOM_820_MONOMER or MetaCyc_GHOM_2290_MONOMER | -
MNXR62629_i | H(+) + NADH(2-) + 3-oxohexanoyl-CoA <=> (S)-3-hydroxyhexanoyl-CoA + NAD(+) | intracellular | 1.1.1.35 | - | -
RXN66-479 | phytenal: C20H38O + NAD(+) + H2O <=> phytenate: C20H37O2 + NADH(2-) + 2 H(+) | intracellular | - | - | -
MNXR62610_i | H(+) + NADH(2-) + 3-oxodecanoyl-CoA <=> (S)-3-hydroxydecanoyl-CoA + NAD(+) | intracellular | 1.1.1.35 | - | -
MNXR62429_i | H(+) + NADH(2-) + acetoacetyl-CoA <=> (S)-3-hydroxybutanoyl-CoA(4-) + NAD(+) | intracellular | 1.1.1.35 | MetaCyc_GHOM_1091_MONOMER | -
MNXR61626_i | H(+) + NADPH + acetoacetyl-CoA <=> (S)-3-hydroxybutanoyl-CoA(4-) + NADP(+) | intracellular | 1.1.1.157 | MetaCyc_GHOM_185_MONOMER | -
MNXR21508_i | H(+) + an enoylglutaryl-[acp] methyl ester + NADPH <=> a glutaryl-[acp] methyl ester + NADP(+) | intracellular | 1.3.1.10 | MetaCyc_GHOM_2224_MONOMER | -
Hg:NADP+ oxidoreductase | H(+) + mercury(0) + NADP(+) <=> Hg(2+) + NADPH | intracellular | 1.16.1.1 | MetaCyc_GHOM_3029_MONOMER | -
MNXR20754_i | H(+) + phenylmercury acetate <=> Hg(2+) + benzene + acetate | intracellular | 4.99.1.2 | - | -
MNXR20224_i | acetate + ATP + a [citrate-lyase] (thiol form) <=> diphosphate(3-) + AMP + a [citrate-lyase] (acetyl form) | intracellular | 6.2.1.22 | - | -
MNXR19391_i | S-acetylphosphopantotheine(2-) + a [citrate-lyase] (thiol form) <=> D-pantetheine 4'-phosphate + a [citrate-lyase] (acetyl form) | intracellular | 2.3.1.49 | - | -
MNXR20227_i | 6 H2O + a [citrate-lyase] (acetyl form) <=> 6 acetate + a [citrate-lyase] (thiol form) | intracellular | 3.1.2.16 | - | -
MNXR32316_i | H(+) + S-adenosyl-L-homocysteine + acetate + precorrin-6A <=> precorrin-5(8-) + S-adenosyl-L-methionine + H2O | intracellular | 2.1.1.152 | - | -
MNXR61488_i | S-adenosyl-L-methionine + rRNA <=> 2'-O-methyladenosine-containing rRNA + S-adenosyl-L-homocysteine | intracellular | 2.1.1.66 | MetaCyc_GHOM_1165_MONOMER | -
MNXR9219_i | 2 H(+) + S-adenosyl-L-methionine + cobalt-precorrin-7 <=> CO(2) + S-adenosyl-L-homocysteine + cobalt-precorrin-8x | intracellular | 2.1.1.196 | - | -
MNXR37818_i | cobalt-precorrin-8x <=> cobyrinate | intracellular | - | MetaCyc_GHOM_3447_MONOMER | -
MNXR63614_i | 2 H2O + 2 ATP + 2 L-glutamine zwitterion + cobyrinate <=> 3 H(+) + 2 ADP + 2 L-glutamate + 2 phosphate + cob(II)yrinic acid a,c diamide(4-) | intracellular | 6.3.5.11 | MetaCyc_GHOM_3458_MONOMER | -
MNXR62101_i | 3 H(+) + flavin mononucleotide + 2 cob(I)yrinate a,c-diamide <=> FMNH2 + 2 cob(II)yrinic acid a,c diamide(4-) | intracellular | 1.16.8.1 | MetaCyc_GHOM_3455_MONOMER | -
MNXR55407_i | H(+) + butanal + H2O + flavin mononucleotide + HSO(3)(-) <=> FMNH2 + dioxygen + butane-1-sulfonate | intracellular | 1.14.14.5 | MetaCyc_GHOM_2701_MONOMER | -
MNXR55404_i | H(+) + H2O + glycolaldehyde + flavin mononucleotide + HSO(3)(-) <=> 2-hydroxyethane-1-sulfonate + FMNH2 + dioxygen | intracellular | 1.14.14.5 | MetaCyc_GHOM_2701_MONOMER | -
MNXR23444_i | H(+) + NADH(2-) + FMNH2 + dioxygen <=> 5,6-dimethylbenzimidazole + D-erythrose 4-phosphate(2-) + unknown + NAD(+) | intracellular | 1.14.99.40 | MetaCyc_GHOM_3455_MONOMER | -
MNXR20704_i | H2O + octanal + NAD(+) <=> 2 H(+) + NADH(2-) + octanoate | intracellular | 1.2.1.3 | MetaCyc_GHOM_3326_MONOMER or MetaCyc_GHOM_3043_MONOMER or MetaCyc_GHOM_517_MONOMER | -
MNXR64148_i | H2O + fatty aldehyde + NAD(+) <=> 2 H(+) + NADH(2-) + a straight chain 2,3,4-saturated fatty acid | intracellular | 1.2.1.- | - | -